D-Glutamine and D-glutamate metabolism in Xanthomonas campestris pv. campestris str. ATCC 33913
Subsystem of KBase model GCF_000007145.1, a genome-scale metabolic model of Xanthomonas campestris pv. campestris str. ATCC 33913. It holds 3 reactions and 2 genes.
The model file names no subsystems; reactions are grouped by the subsystem or pathway that their identifiers have in BiGG, VMH, KEGG or MetaCyc, so a group may be only a fragment of its pathway.

1. UDP-N-acetylmuramate:L-alanine ligase (ADP-forming) (rxn02286_c0), EC 6.3.2.8
   ATP + L-Alanine + UDP-MurNAc → ADP + Phosphate + H+ + UDP-N-acetylmuramoyl-L-alanine  (cytosol)
   Genes: XCC0726

2. UDP-N-acetylmuramoyl-L-alanine:D-glutamate ligase(ADP-forming) (rxn02008_c0), EC 6.3.2.9
   ATP + D-Glutamate + UDP-N-acetylmuramoyl-L-alanine → ADP + Phosphate + H+ + UDP-N-acetylmuramoyl-L-alanyl-D-glutamate  (cytosol)
   Genes: XCC2738

3. glutamate racemase (rxn00193_c0), EC 5.1.1.3
   L-Glutamate → D-Glutamate  (cytosol)

Genes: XCC0726, XCC2738